Aminoacyl-tRNA biosynthesis in Porphyromonas asaccharolytica (strain ATCC 25260 / DSM 20707 / VPI 4198)
Subsystem of Path2Models BMID000000142008, a genome-scale metabolic model of Porphyromonas asaccharolytica (strain ATCC 25260 / DSM 20707 / VPI 4198). It holds 22 reactions and 43 genes.
The model assigns no subsystems; reactions are grouped by the KEGG pathway of their KEGG reaction, so a group may be only a fragment of its pathway. Arrows are two-way because the pipeline did not curate directions.

1. 10-Formyltetrahydrofolate:L-methionyl-tRNA N-formyltransferase, EC 2.1.2.9
   (6S)-5,6,7,8-tetrahydrofolate + N-formylmethionyl-tRNA(fMet) <-> 10-formyltetrahydrofolate(2-) + Met-tRNA(Met)  (intracellular)
   Genes: fmt [Poras_1421]

2. L-Methionine:tRNAMet ligase (AMP-forming), EC 6.1.1.10
   H(+) + diphosphate(3-) + AMP + Met-tRNA(Met) <-> ATP + L-methionine zwitterion + tRNA(Met)  (intracellular)
   Genes: metG [Poras_0236] or MetaCyc_GJ3V_241_MONOMER

3. L-glutamate:tRNA(Glu) ligase (AMP-forming), EC 6.1.1.17, 6.1.1.24
   ATP + L-glutamate + tRNA(Glu) <-> diphosphate(3-) + AMP + L-glutamyl-tRNA(Glu)  (intracellular)
   Genes: gltX [Poras_1510] or MetaCyc_GJ3V_1560_MONOMER

4. L-Isoleucine:tRNA(Ile) ligase (AMP-forming), EC 6.1.1.5
   H(+) + diphosphate(3-) + AMP + L-isoleucyl-tRNA(Ile) <-> L-isoleucine zwitterion + ATP + tRNA(Ile)  (intracellular)
   Genes: ileS [Poras_0089] or MetaCyc_GJ3V_91_MONOMER

5. L-Asparagine:tRNA(Asn) ligase (AMP-forming), EC 6.1.1.22
   H(+) + diphosphate(3-) + AMP + Asn-tRNA(Asn) <-> L-asparagine zwitterion + ATP + tRNA(Asn)  (intracellular)
   Genes: asnS [Poras_1313] or MetaCyc_GJ3V_1359_MONOMER

6. L-Histidine:tRNA(His) ligase (AMP-forming), EC 6.1.1.21
   H(+) + diphosphate(3-) + AMP + L-histidyl-tRNA(His) <-> L-histidine zwitterion + ATP + tRNA(His)  (intracellular)
   Genes: hisS [Poras_0765] or MetaCyc_GJ3V_796_MONOMER

7. L-Phenylalanine:tRNA(Ala) ligase (AMP-forming), EC 6.1.1.20
   H(+) + diphosphate(3-) + AMP + L-phenylalanyl-tRNA(Phe) <-> ATP + tRNA(Phe) + L-phenylalanine  (intracellular)
   Genes: pheS [Poras_0717] or pheT [Poras_1107] or MetaCyc_GJ3V_740_MONOMER or MetaCyc_GJ3V_1150_MONOMER

8. L-Arginine:tRNA(Arg) ligase (AMP-forming), EC 6.1.1.19
   2 H(+) + diphosphate(3-) + AMP + Arg-tRNA(Arg) <-> ATP + L-argininium(1+) + tRNA(Arg)  (intracellular)
   Genes: argS [Poras_0553] or MetaCyc_GJ3V_565_MONOMER

9. L-Glutamine:tRNA(Gln) ligase (AMP-forming), EC 6.1.1.18
   H(+) + diphosphate(3-) + AMP + Gln-tRNA(Gln) <-> ATP + L-glutamine zwitterion + tRNA(Gln)  (intracellular)
   Genes: PORAS_RS05930 [Poras_1186] or MetaCyc_GJ3V_1230_MONOMER

10. L-Cysteine:tRNA(Cys) ligase (AMP-forming), EC 6.1.1.16
   H(+) + ATP + L-cysteine zwitterion + tRNA(Cys) <-> diphosphate(3-) + AMP + L-cysteinyl-tRNA(Cys)  (intracellular)
   Genes: cysS [Poras_0921] or MetaCyc_GJ3V_954_MONOMER

11. glycine:tRNA(Gly) ligase (AMP-forming), EC 6.1.1.14
   H(+) + diphosphate(3-) + AMP + glycyl-tRNA(Gly) <-> glycine + ATP + tRNA(Gly)  (intracellular)
   Genes: PORAS_RS01105 [Poras_0223] or MetaCyc_GJ3V_228_MONOMER

12. L-Aspartate:tRNA(Asp) ligase (AMP-forming), EC 6.1.1.12, 6.1.1.23
   ATP + L-aspartate(1-) + tRNA(Asp) <-> diphosphate(3-) + AMP + L-aspartyl-tRNA(Asn)  (intracellular)
   Genes: aspS [Poras_0248] or MetaCyc_GJ3V_253_MONOMER

13. L-Serine:tRNA(Ser) ligase (AMP-forming), EC 6.1.1.11
   H(+) + diphosphate(3-) + AMP + L-seryl-tRNA(Ser) <-> ATP + L-serine + tRNA(Ser)  (intracellular)
   Genes: serS [Poras_0269] or MetaCyc_GJ3V_275_MONOMER

14. L-serine:tRNASec ligase (AMP-forming), EC 6.1.1.11
   H(+) + ATP + L-serine + tRNA(Sec) <-> diphosphate(3-) + AMP + L-seryl-tRNA(Sec)  (intracellular)
   Genes: serS [Poras_0269] or MetaCyc_GJ3V_275_MONOMER

15. L-Valine:tRNAVal ligase (AMP-forming), EC 6.1.1.9
   H(+) + diphosphate(3-) + AMP + L-valyl-tRNA(Val) <-> L-valine zwitterion + ATP + tRNA(Val)  (intracellular)
   Genes: PORAS_RS00020 [Poras_0004] or MetaCyc_GJ3V_4_MONOMER

16. L-Alanine:tRNA(Ala) ligase (AMP-forming), EC 6.1.1.7
   H(+) + diphosphate(3-) + AMP + Ala-tRNA(Ala) <-> ATP + L-alanine zwitterion + tRNA(Ala)  (intracellular)
   Genes: alaS [Poras_0094] or MetaCyc_GJ3V_96_MONOMER

17. L-Lysine:tRNALys ligase (AMP-forming), EC 6.1.1.6
   H(+) + ATP + L-lysinium(1+) + MNXM95609 <-> diphosphate(3-) + AMP + L-lysyl-tRNA(Lys)  (intracellular)
   Genes: lysS [Poras_1491] or MetaCyc_GJ3V_1541_MONOMER

18. L-Leucine:tRNA(Leu) ligase (AMP-forming), EC 6.1.1.4
   H(+) + diphosphate(3-) + AMP + Leu-tRNA(Leu) <-> L-leucine zwitterion + ATP + tRNA(Leu)  (intracellular)
   Genes: leuS [Poras_0515] or MetaCyc_GJ3V_526_MONOMER

19. L-Threonine:tRNA(Thr) ligase (AMP-forming), EC 6.1.1.3
   H(+) + diphosphate(3-) + AMP + L-threonyl-tRNA(Thr) <-> L-threonine zwitterion + ATP + tRNA(Thr)  (intracellular)
   Genes: thrS [Poras_1307] or MetaCyc_GJ3V_1353_MONOMER

20. L-Tryptophan -tRNA(Trp) ligase (AMP-forming), EC 6.1.1.2
   H(+) + diphosphate(3-) + AMP + L-tryptophyl-tRNA(Trp) <-> ATP + tRNA(Trp) + L-tryptophan zwitterion  (intracellular)
   Genes: trpS [Poras_0646] or MetaCyc_GJ3V_666_MONOMER

21. L-Tyrosine:tRNA(Tyr) ligase (AMP-forming), EC 6.1.1.1
   H(+) + diphosphate(3-) + AMP + L-tyrosyl-tRNA(Tyr) <-> ATP + L-tyrosine zwitterion + tRNA(Tyr)  (intracellular)
   Genes: tyrS [Poras_0293] or MetaCyc_GJ3V_299_MONOMER

22. L-proline:tRNA(Pro) ligase (AMP-forming), EC 6.1.1.15
   H(+) + diphosphate(3-) + AMP + L-prolyl-tRNA(Pro) <-> L-proline + ATP + tRNA(Pro)  (intracellular)
   Genes: proS [Poras_0146] or MetaCyc_GJ3V_150_MONOMER

Genes: fmt, gltX, MetaCyc_GJ3V_1560_MONOMER, ileS, MetaCyc_GJ3V_91_MONOMER, asnS, MetaCyc_GJ3V_1359_MONOMER, hisS, MetaCyc_GJ3V_796_MONOMER, pheS, pheT, MetaCyc_GJ3V_740_MONOMER, MetaCyc_GJ3V_1150_MONOMER, argS, MetaCyc_GJ3V_565_MONOMER, PORAS_RS05930, MetaCyc_GJ3V_1230_MONOMER, cysS, MetaCyc_GJ3V_954_MONOMER, PORAS_RS01105, MetaCyc_GJ3V_228_MONOMER, aspS, MetaCyc_GJ3V_253_MONOMER, serS, MetaCyc_GJ3V_275_MONOMER, metG, MetaCyc_GJ3V_241_MONOMER, PORAS_RS00020, MetaCyc_GJ3V_4_MONOMER, alaS, MetaCyc_GJ3V_96_MONOMER, lysS, MetaCyc_GJ3V_1541_MONOMER, leuS, MetaCyc_GJ3V_526_MONOMER, thrS, MetaCyc_GJ3V_1353_MONOMER, trpS, MetaCyc_GJ3V_666_MONOMER, tyrS, MetaCyc_GJ3V_299_MONOMER, proS, MetaCyc_GJ3V_150_MONOMER